Alanine and Aspartate Metabolism in Achromobacter xylosoxidans
Subsystem of Achromobacter xylosoxidans GCA_022444285.1 (cristalzucsd/Achromobacter_xylosoxidans), a genome-scale metabolic model of Achromobacter xylosoxidans. It holds 9 reactions and 8 genes.
The model file names no subsystems; reactions are grouped by the subsystem or pathway that their identifiers have in BiGG, VMH, KEGG or MetaCyc, so a group may be only a fragment of its pathway.

1. Alanine racemase, EC 5.1.1.1
   L-Alanine ⇌ D-Alanine  (cytoplasm)
   Genes: G_MCH1986593__46__1 [MCH1986593.1] or G_MCH1984956__46__1 [MCH1984956.1]

2. D-Amino acid dehydrogenase, EC 1.4.99.1
   H2O + D-Alanine + FAD → FADH2 + Ammonium + Pyruvate  (cytoplasm)
   Genes: G_MCH1986800__46__1 [MCH1986800.1]

3. L-alanine transaminase, EC 2.6.1.2
   2-Oxoglutarate + L-Alanine ⇌ L-Glutamate + Pyruvate  (cytoplasm)
   Genes: G_MCH1989872__46__1 [MCH1989872.1]

4. Aspartate transaminase, EC 2.6.1.1
   2-Oxoglutarate + L-Aspartate ⇌ L-Glutamate + Oxaloacetate  (cytoplasm)
   Genes: G_MCH1989193__46__1 [MCH1989193.1] or G_MCH1989193__46__1 [MCH1989193.1]

5. L-asparaginase, EC 3.5.1.38, 3.5.5.4, 3.5.1.1
   H2O + L-Asparagine → Ammonium + L-Aspartate  (periplasm)
   Genes: G_MCH1985811__46__1 [MCH1985811.1]

6. L-asparaginase, EC 3.5.1.38, 3.5.5.4, 3.5.1.1
   H2O + L-Asparagine → L-Aspartate + Ammonium  (cytoplasm)
   Genes: G_MCH1985811__46__1 [MCH1985811.1]

7. Asparagine synthetase, EC 6.3.1.1, 6.3.5.4
   L-Aspartate + Ammonium + ATP → H+ + Diphosphate + AMP + L-Asparagine  (cytoplasm)
   Genes: G_MCH1984646__46__1 [MCH1984646.1]

8. Asparagine synthase (glutamine-hydrolysing), EC 6.3.5.4
   L-Aspartate + ATP + L-Glutamine + H2O → H+ + Diphosphate + L-Glutamate + AMP + L-Asparagine  (cytoplasm)
   Genes: G_MCH1984646__46__1 [MCH1984646.1]

9. L-aspartase, EC 4.3.1.1
   L-Aspartate → Ammonium + Fumarate  (cytoplasm)
   Genes: G_MCH1989691__46__1 [MCH1989691.1]

Genes: G_MCH1986593__46__1, G_MCH1984956__46__1, G_MCH1989872__46__1, G_MCH1989193__46__1, G_MCH1985811__46__1, G_MCH1984646__46__1, G_MCH1986800__46__1, G_MCH1989691__46__1